Biosynthesis of secondary metabolites - Kazachstania africana (part 1 of 3)
KEGG pathway kaf01110
Organism: Kazachstania africana (Eukaryotes > Fungi > Ascomycetes > Saccharomycetes)
The steps and any description are KEGG's general ones. This genome's genes are matched to them by orthology.
Class: Pathway map

## Ergocalciferol biosynthesis, FPP => ergosterol/ergocalciferol (module M00102, complete in this genome)
Step 1: trans,trans-Farnesyl diphosphate <=> Presqualene diphosphate. 2 trans,trans-Farnesyl diphosphate <=> Diphosphate + Presqualene diphosphate (R00702, EC 2.5.1.21). Catalysed by farnesyl-diphosphate farnesyltransferase: KAFR0L01990 (KAFR_0L01990).
Step 2: Presqualene diphosphate <=> Squalene. Presqualene diphosphate + NADPH + H+ <=> Diphosphate + Squalene + NADP+ (R02872, EC 2.5.1.21). Catalysed by farnesyl-diphosphate farnesyltransferase: KAFR0L01990.
Step 3: Squalene <=> (S)-2,3-Epoxysqualene. Squalene + Oxygen + [Reduced NADPH---hemoprotein reductase] <=> (S)-2,3-Epoxysqualene + [Oxidized NADPH---hemoprotein reductase] + H2O (R02874, EC 1.14.14.17). Catalysed by squalene monooxygenase: KAFR0D01720 (KAFR_0D01720).
Step 4: (S)-2,3-Epoxysqualene <=> Lanosterol (R03199, EC 5.4.99.7). Catalysed by lanosterol synthase: KAFR0D04670 (KAFR_0D04670).
Step 5: Lanosterol <=> 4,4-Dimethyl-5alpha-cholesta-8,14,24-trien-3beta-ol. Lanosterol + 3 [Reduced NADPH---hemoprotein reductase] + 3 Oxygen <=> 4,4-Dimethyl-5alpha-cholesta-8,14,24-trien-3beta-ol + Formate + 3 [Oxidized NADPH---hemoprotein reductase] + 4 H2O (R05640, EC 1.14.14.154). Catalysed by sterol 14alpha-demethylase: KAFR0C05720 (KAFR_0C05720).
Step 6: 4,4-Dimethyl-5alpha-cholesta-8,14,24-trien-3beta-ol <=> 14-Demethyllanosterol. 14-Demethyllanosterol + NADP+ <=> 4,4-Dimethyl-5alpha-cholesta-8,14,24-trien-3beta-ol + NADPH + H+ (R05639, EC 1.3.1.70). Catalysed by Delta14-sterol reductase: KAFR0A08190 (KAFR_0A08190).
Step 7: 14-Demethyllanosterol <=> 4alpha-Methylzymosterol-4-carboxylate. 14-Demethyllanosterol + 6 Ferrocytochrome b5 + 3 Oxygen + 6 H+ <=> 4alpha-Methylzymosterol-4-carboxylate + 6 Ferricytochrome b5 + 4 H2O (R07509, EC 1.14.18.9). Catalysed by methylsterol monooxygenase: KAFR0F04030 (KAFR_0F04030), KAFR0G03150 (KAFR_0G03150).
Step 8: 4alpha-Methylzymosterol-4-carboxylate <=> 3-Keto-4-methylzymosterol. 4alpha-Methylzymosterol-4-carboxylate + NADP+ <=> 3-Keto-4-methylzymosterol + NADPH + H+ + CO2 (R07494, EC 1.1.1.170). Catalysed by sterol-4alpha-carboxylate 3-dehydrogenase (decarboxylating): KAFR0F03320 (KAFR_0F03320).
Step 9: 3-Keto-4-methylzymosterol <=> 4alpha-Methylzymosterol. 3-Keto-4-methylzymosterol + NADPH + H+ <=> 4alpha-Methylzymosterol + NADP+ (R07495, EC 1.1.1.270). Catalysed by 3-keto steroid reductase: KAFR0B02860 (KAFR_0B02860), KAFR0B05590 (KAFR_0B05590).
Step 10: 4alpha-Methylzymosterol <=> 4alpha-Carboxy-5alpha-cholesta-8,24-dien-3beta-ol. 4alpha-Methylzymosterol + 6 Ferrocytochrome b5 + 3 Oxygen + 6 H+ <=> 4alpha-Carboxy-5alpha-cholesta-8,24-dien-3beta-ol + 6 Ferricytochrome b5 + 4 H2O (R12403, EC 1.14.18.9). Catalysed by methylsterol monooxygenase: KAFR0F04030, KAFR0G03150.
Step 11: 4alpha-Carboxy-5alpha-cholesta-8,24-dien-3beta-ol <=> Zymosterone. 4alpha-Carboxy-5alpha-cholesta-8,24-dien-3beta-ol + NADP+ <=> Zymosterone + NADPH + H+ + CO2 (R12404, EC 1.1.1.170). Catalysed by sterol-4alpha-carboxylate 3-dehydrogenase (decarboxylating): KAFR0F03320.
Step 12: Zymosterone <=> Zymosterol. Zymosterone + NADPH + H+ <=> Zymosterol + NADP+ (R12405, EC 1.1.1.270). Catalysed by 3-keto steroid reductase: KAFR0B02860, KAFR0B05590.
Step 13: Zymosterol <=> Fecosterol. S-Adenosyl-L-methionine + Zymosterol <=> S-Adenosyl-L-homocysteine + Fecosterol (R04427, EC 2.1.1.41). Catalysed by sterol 24-C-methyltransferase: KAFR0C05410 (KAFR_0C05410).
Step 14: Fecosterol <=> Episterol (R07497). Catalysed by C-8 sterol isomerase: KAFR0J02390 (KAFR_0J02390).
Step 15: Episterol <=> 5-Dehydroepisterol. Episterol + 2 Ferrocytochrome b5 + Oxygen + 2 H+ <=> 5-Dehydroepisterol + 2 Ferricytochrome b5 + 2 H2O (R07491, EC 1.14.19.20). Catalysed by Delta7-sterol 5-desaturase: KAFR0D01010 (KAFR_0D01010).
Step 16: 5-Dehydroepisterol <=> Ergosta-5,7,22,24(28)-tetraen-3beta-ol. 5-Dehydroepisterol + NADPH + H+ + Oxygen <=> Ergosta-5,7,22,24(28)-tetraen-3beta-ol + NADP+ + 2 H2O (R07506, EC 1.14.19.41). Catalysed by sterol 22-desaturase: KAFR0A02110 (KAFR_0A02110).
Step 17: Ergosta-5,7,22,24(28)-tetraen-3beta-ol <=> Ergosterol. Ergosterol + NADP+ <=> Ergosta-5,7,22,24(28)-tetraen-3beta-ol + NADPH + H+ (R05641, EC 1.3.1.71). Catalysed by Delta24(24(1))-sterol reductase: KAFR0A06700 (KAFR_0A06700), KAFR0F03420 (KAFR_0F03420).
Step 18: Ergosterol => Vitamin D2. Ergosterol + hn <=> Vitamin D2 (R03677). Non-enzymatic.

## Valine/isoleucine biosynthesis, pyruvate => valine / 2-oxobutanoate => isoleucine (module M00019, complete in this genome)
Step 1: Pyruvate <=> (S)-2-Acetolactate. (S)-2-Acetolactate + CO2 <=> 2 Pyruvate (R00226, EC 2.2.1.6). Catalysed by acetolactate synthase I/II/III large subunit: KAFR0A00570 (KAFR_0A00570); acetolactate synthase I/III small subunit: KAFR0I02260 (KAFR_0I02260).
Step 2: (S)-2-Acetolactate <=> 3-Hydroxy-3-methyl-2-oxobutanoic acid (R05071, EC 1.1.1.86). Catalysed by ketol-acid reductoisomerase: KAFR0A06280 (KAFR_0A06280).
Step 3: 3-Hydroxy-3-methyl-2-oxobutanoic acid <=> (R)-2,3-Dihydroxy-3-methylbutanoate. (R)-2,3-Dihydroxy-3-methylbutanoate + NADP+ <=> 3-Hydroxy-3-methyl-2-oxobutanoic acid + NADPH + H+ (R04440, EC 1.1.1.86). Catalysed by ketol-acid reductoisomerase: KAFR0A06280.
* Alternative to steps 2-3: (S)-2-Acetolactate => (R)-2,3-Dihydroxy-3-methylbutanoate. (R)-2,3-Dihydroxy-3-methylbutanoate + NADP+ <=> (S)-2-Acetolactate + NADPH + H+ (R04439, EC 1.1.1.86). Catalysed by ketol-acid reductoisomerase: KAFR0A06280.
Step 4: (R)-2,3-Dihydroxy-3-methylbutanoate <=> 3-Methyl-2-oxobutanoic acid. (R)-2,3-Dihydroxy-3-methylbutanoate <=> 3-Methyl-2-oxobutanoic acid + H2O (R04441, EC 4.2.1.9). Catalysed by dihydroxy-acid dehydratase: KAFR0B04000 (KAFR_0B04000).
Step 5: 3-Methyl-2-oxobutanoic acid <=> L-Valine. L-Valine + 2-Oxoglutarate <=> 3-Methyl-2-oxobutanoic acid + L-Glutamate (R01214, EC 2.6.1.42). Catalysed by branched-chain amino acid aminotransferase: KAFR0B07030 (KAFR_0B07030), KAFR0E04480 (KAFR_0E04480), KAFR0H03760 (KAFR_0H03760).
Step 6: New starting compound: 2-Oxobutanoate <=> (S)-2-Aceto-2-hydroxybutanoate. Pyruvate + 2-Oxobutanoate <=> (S)-2-Aceto-2-hydroxybutanoate + CO2 (R08648, EC 2.2.1.6). Catalysed by acetolactate synthase I/II/III large subunit: KAFR0A00570; acetolactate synthase I/III small subunit: KAFR0I02260.
Step 7: (S)-2-Aceto-2-hydroxybutanoate <=> (R)-3-Hydroxy-3-methyl-2-oxopentanoate (R05069, EC 1.1.1.86). Catalysed by ketol-acid reductoisomerase: KAFR0A06280.
Step 8: (R)-3-Hydroxy-3-methyl-2-oxopentanoate <=> (R)-2,3-Dihydroxy-3-methylpentanoate. (R)-2,3-Dihydroxy-3-methylpentanoate + NADP+ <=> (R)-3-Hydroxy-3-methyl-2-oxopentanoate + NADPH + H+ (R05068, EC 1.1.1.86). Catalysed by ketol-acid reductoisomerase: KAFR0A06280.
Step 9: (R)-2,3-Dihydroxy-3-methylpentanoate <=> (S)-3-Methyl-2-oxopentanoic acid. (R)-2,3-Dihydroxy-3-methylpentanoate <=> (S)-3-Methyl-2-oxopentanoic acid + H2O (R05070, EC 4.2.1.9). Catalysed by dihydroxy-acid dehydratase: KAFR0B04000.
Step 10: (S)-3-Methyl-2-oxopentanoic acid <=> L-Isoleucine. L-Isoleucine + 2-Oxoglutarate <=> (S)-3-Methyl-2-oxopentanoic acid + L-Glutamate (R02199, EC 2.6.1.42). Catalysed by branched-chain amino acid aminotransferase: KAFR0B07030, KAFR0E04480, KAFR0H03760.

## Histidine biosynthesis, PRPP => histidine (module M00026, complete in this genome)
Step 1: 5-Phospho-alpha-D-ribose 1-diphosphate <=> 1-(5-Phospho-D-ribosyl)-ATP. 1-(5-Phospho-D-ribosyl)-ATP + Diphosphate <=> ATP + 5-Phospho-alpha-D-ribose 1-diphosphate (R01071, EC 2.4.2.17). Catalysed by ATP phosphoribosyltransferase: KAFR0L00820 (KAFR_0L00820).
Step 2: 1-(5-Phospho-D-ribosyl)-ATP <=> Phosphoribosyl-AMP. 1-(5-Phospho-D-ribosyl)-ATP + H2O <=> Phosphoribosyl-AMP + Diphosphate (R04035, EC 3.6.1.31). Catalysed by phosphoribosyl-ATP pyrophosphohydrolase / phosphoribosyl-AMP cyclohydrolase / histidinol dehydrogenase: KAFR0D00420 (KAFR_0D00420).
Step 3: Phosphoribosyl-AMP <=> 5-(5-Phospho-D-ribosylaminoformimino)-1-(5-phosphoribosyl)-imidazole-4-carboxamide. Phosphoribosyl-AMP + H2O <=> 5-(5-Phospho-D-ribosylaminoformimino)-1-(5-phosphoribosyl)-imidazole-4-carboxamide (R04037, EC 3.5.4.19). Catalysed by phosphoribosyl-ATP pyrophosphohydrolase / phosphoribosyl-AMP cyclohydrolase / histidinol dehydrogenase: KAFR0D00420.
Step 4: 5-(5-Phospho-D-ribosylaminoformimino)-1-(5-phosphoribosyl)-imidazole-4-carboxamide <=> N-(5'-Phospho-D-1'-ribulosylformimino)-5-amino-1-(5''-phospho-D-ribosyl)-4-imidazolecarboxamide (R04640, EC 5.3.1.16). Catalysed by phosphoribosylformimino-5-aminoimidazole carboxamide ribotide isomerase: KAFR0A02660 (KAFR_0A02660).
Step 5: N-(5'-Phospho-D-1'-ribulosylformimino)-5-amino-1-(5''-phospho-D-ribosyl)-4-imidazolecarboxamide <=> D-erythro-1-(Imidazol-4-yl)glycerol 3-phosphate. N-(5'-Phospho-D-1'-ribulosylformimino)-5-amino-1-(5''-phospho-D-ribosyl)-4-imidazolecarboxamide + L-Glutamine <=> D-erythro-1-(Imidazol-4-yl)glycerol 3-phosphate + 1-(5'-Phosphoribosyl)-5-amino-4-imidazolecarboxamide + L-Glutamate (R04558, EC 4.3.2.10). Catalysed by imidazole glycerol-phosphate synthase: KAFR0G03620 (KAFR_0G03620).
Step 6: D-erythro-1-(Imidazol-4-yl)glycerol 3-phosphate <=> 3-(Imidazol-4-yl)-2-oxopropyl phosphate. D-erythro-1-(Imidazol-4-yl)glycerol 3-phosphate <=> 3-(Imidazol-4-yl)-2-oxopropyl phosphate + H2O (R03457, EC 4.2.1.19). Catalysed by imidazoleglycerol-phosphate dehydratase: KAFR0G02040 (KAFR_0G02040).
Step 7: 3-(Imidazol-4-yl)-2-oxopropyl phosphate <=> L-Histidinol phosphate. L-Histidinol phosphate + 2-Oxoglutarate <=> 3-(Imidazol-4-yl)-2-oxopropyl phosphate + L-Glutamate (R03243, EC 2.6.1.9). Catalysed by histidinol-phosphate aminotransferase: KAFR0J01580 (KAFR_0J01580).
Step 8: L-Histidinol phosphate <=> L-Histidinol. L-Histidinol phosphate + H2O <=> L-Histidinol + Orthophosphate (R03013, EC 3.1.3.15). Catalysed by histidinol-phosphatase (PHP family): KAFR0C04390 (KAFR_0C04390).
Step 9: L-Histidinol <=> L-Histidinal. L-Histidinol + NAD+ <=> L-Histidinal + NADH + H+ (R03012, EC 1.1.1.23). Catalysed by phosphoribosyl-ATP pyrophosphohydrolase / phosphoribosyl-AMP cyclohydrolase / histidinol dehydrogenase: KAFR0D00420.
Step 10: L-Histidinal <=> L-Histidine. L-Histidinal + H2O + NAD+ <=> L-Histidine + NADH + H+ (R01163, EC 1.1.1.23). Catalysed by phosphoribosyl-ATP pyrophosphohydrolase / phosphoribosyl-AMP cyclohydrolase / histidinol dehydrogenase: KAFR0D00420.

## Heme biosynthesis, animals and fungi, glycine => heme (module M00868, complete in this genome)
Step 1: Glycine <=> 5-Aminolevulinate. Succinyl-CoA + Glycine <=> 5-Aminolevulinate + CoA + CO2 (R00830, EC 2.3.1.37). Catalysed by 5-aminolevulinate synthase: KAFR0E02710 (KAFR_0E02710).
Step 2: 5-Aminolevulinate <=> Porphobilinogen. 2 5-Aminolevulinate <=> Porphobilinogen + 2 H2O (R00036, EC 4.2.1.24). Catalysed by porphobilinogen synthase: KAFR0F03680 (KAFR_0F03680).
Step 3: Porphobilinogen <=> Hydroxymethylbilane. 4 Porphobilinogen + H2O <=> Hydroxymethylbilane + 4 Ammonia (R00084, EC 2.5.1.61). Catalysed by hydroxymethylbilane synthase: KAFR0H01650 (KAFR_0H01650).
Step 4: Hydroxymethylbilane <=> Uroporphyrinogen III. Hydroxymethylbilane <=> Uroporphyrinogen III + H2O (R03165, EC 4.2.1.75). Catalysed by uroporphyrinogen-III synthase: KAFR0A04180 (KAFR_0A04180).
Step 5: Uroporphyrinogen III <=> Coproporphyrinogen III. Uroporphyrinogen III <=> Coproporphyrinogen III + 4 CO2 (R03197, EC 4.1.1.37). Catalysed by uroporphyrinogen decarboxylase: KAFR0H01360 (KAFR_0H01360).
Step 6: Coproporphyrinogen III <=> Protoporphyrinogen IX. Coproporphyrinogen III + Oxygen <=> Protoporphyrinogen IX + 2 CO2 + 2 H2O (R03220, EC 1.3.3.3). Catalysed by coproporphyrinogen III oxidase: KAFR0A01100 (KAFR_0A01100).
Step 7: Protoporphyrinogen IX <=> Protoporphyrin. Protoporphyrinogen IX + 3 Oxygen <=> Protoporphyrin + 3 Hydrogen peroxide (R03222, EC 1.3.3.4). Catalysed by protoporphyrinogen/coproporphyrinogen III oxidase: KAFR0G02770 (KAFR_0G02770).
Step 8: Protoporphyrin <=> Heme. Protoporphyrin + Fe2+ <=> Heme + 2 H+ (R00310, EC 4.98.1.1). Catalysed by protoporphyrin/coproporphyrin ferrochelatase: KAFR0G02480 (KAFR_0G02480).

## Shikimate pathway, phosphoenolpyruvate + erythrose-4P => chorismate (module M00022, complete in this genome)
Step 1: Phosphoenolpyruvate + D-Erythrose 4-phosphate <=> 2-Dehydro-3-deoxy-D-arabino-heptonate 7-phosphate. Phosphoenolpyruvate + D-Erythrose 4-phosphate + H2O <=> 2-Dehydro-3-deoxy-D-arabino-heptonate 7-phosphate + Orthophosphate (R01826, EC 2.5.1.54). Catalysed by 3-deoxy-7-phosphoheptulonate synthase: KAFR0A01020 (KAFR_0A01020), KAFR0G03630 (KAFR_0G03630).
Step 2: 2-Dehydro-3-deoxy-D-arabino-heptonate 7-phosphate <=> 3-Dehydroquinate. 2-Dehydro-3-deoxy-D-arabino-heptonate 7-phosphate <=> 3-Dehydroquinate + Orthophosphate (R03083, EC 4.2.3.4). Catalysed by pentafunctional AROM polypeptide: KAFR0B02850 (KAFR_0B02850).
Step 3: 3-Dehydroquinate <=> 3-Dehydroshikimate. 3-Dehydroquinate <=> 3-Dehydroshikimate + H2O (R03084, EC 4.2.1.10). Catalysed by pentafunctional AROM polypeptide: KAFR0B02850.
Step 4: 3-Dehydroshikimate <=> Shikimate. Shikimate + NADP+ <=> 3-Dehydroshikimate + NADPH + H+ (R02413, EC 1.1.1.25). Catalysed by pentafunctional AROM polypeptide: KAFR0B02850.
Step 5: Shikimate <=> Shikimate 3-phosphate. ATP + Shikimate <=> ADP + Shikimate 3-phosphate (R02412, EC 2.7.1.71). Catalysed by pentafunctional AROM polypeptide: KAFR0B02850.
Step 6: Shikimate 3-phosphate <=> 5-O-(1-Carboxyvinyl)-3-phosphoshikimate. Phosphoenolpyruvate + Shikimate 3-phosphate <=> Orthophosphate + 5-O-(1-Carboxyvinyl)-3-phosphoshikimate (R03460, EC 2.5.1.19). Catalysed by pentafunctional AROM polypeptide: KAFR0B02850.
Step 7: 5-O-(1-Carboxyvinyl)-3-phosphoshikimate <=> Chorismate. 5-O-(1-Carboxyvinyl)-3-phosphoshikimate <=> Chorismate + Orthophosphate (R01714, EC 4.2.3.5). Catalysed by chorismate synthase: KAFR0B04700 (KAFR_0B04700).

## C5 isoprenoid biosynthesis, mevalonate pathway (module M00095, complete in this genome)
Step 1: Acetyl-CoA <=> Acetoacetyl-CoA. 2 Acetyl-CoA <=> CoA + Acetoacetyl-CoA (R00238, EC 2.3.1.16, 2.3.1.9). Catalysed by acetyl-CoA C-acetyltransferase: KAFR0H01560 (KAFR_0H01560); acetyl-CoA acyltransferase 1: KAFR0H00110 (KAFR_0H00110).
Step 2: Acetoacetyl-CoA + Acetyl-CoA <=> (S)-3-Hydroxy-3-methylglutaryl-CoA. (S)-3-Hydroxy-3-methylglutaryl-CoA + CoA <=> Acetyl-CoA + H2O + Acetoacetyl-CoA (R01978, EC 2.3.3.10). Catalysed by hydroxymethylglutaryl-CoA synthase: KAFR0L02060 (KAFR_0L02060).
Step 3: (S)-3-Hydroxy-3-methylglutaryl-CoA <=> (R)-Mevalonate. (R)-Mevalonate + CoA + 2 NADP+ <=> (S)-3-Hydroxy-3-methylglutaryl-CoA + 2 NADPH + 2 H+ (R02082, EC 1.1.1.34). Catalysed by hydroxymethylglutaryl-CoA reductase (NADPH): KAFR0E04250 (KAFR_0E04250), KAFR0I00290 (KAFR_0I00290).
Step 4: (R)-Mevalonate <=> (R)-5-Phosphomevalonate. ATP + (R)-Mevalonate <=> ADP + (R)-5-Phosphomevalonate (R02245, EC 2.7.1.36). Catalysed by mevalonate kinase: KAFR0B03180 (KAFR_0B03180).
Step 5: (R)-5-Phosphomevalonate <=> (R)-5-Diphosphomevalonate. ATP + (R)-5-Phosphomevalonate <=> ADP + (R)-5-Diphosphomevalonate (R03245, EC 2.7.4.2). Catalysed by phosphomevalonate kinase: KAFR0B03290 (KAFR_0B03290).
Step 6: (R)-5-Diphosphomevalonate <=> Isopentenyl diphosphate. ATP + (R)-5-Diphosphomevalonate <=> ADP + Orthophosphate + Isopentenyl diphosphate + CO2 (R01121, EC 4.1.1.33). Catalysed by diphosphomevalonate decarboxylase: KAFR0C04730 (KAFR_0C04730).
Step 7: Isopentenyl diphosphate <=> Dimethylallyl diphosphate (R01123, EC 5.3.3.2). Catalysed by isopentenyl-diphosphate Delta-isomerase: KAFR0H02800 (KAFR_0H02800).

## Tryptophan biosynthesis, chorismate => tryptophan (module M00023, complete in this genome)
Step 1: Chorismate <=> Anthranilate. Chorismate + Ammonia <=> Anthranilate + Pyruvate + H2O (R00985, EC 4.1.3.27). Catalysed by anthranilate synthase / indole-3-glycerol phosphate synthase: KAFR0E00200 (KAFR_0E00200); anthranilate synthase component I: KAFR0K01740 (KAFR_0K01740). Alternatively: Chorismate + L-Glutamine <=> Anthranilate + Pyruvate + L-Glutamate (R00986, EC 4.1.3.27). Catalysed by anthranilate synthase / indole-3-glycerol phosphate synthase: KAFR0E00200; anthranilate synthase component I: KAFR0K01740.
Step 2: Anthranilate <=> N-(5-Phospho-D-ribosyl)anthranilate. N-(5-Phospho-D-ribosyl)anthranilate + Diphosphate <=> Anthranilate + 5-Phospho-alpha-D-ribose 1-diphosphate (R01073, EC 2.4.2.18). Catalysed by anthranilate phosphoribosyltransferase: KAFR0E04020 (KAFR_0E04020).
Step 3: N-(5-Phospho-D-ribosyl)anthranilate <=> 1-(2-Carboxyphenylamino)-1-deoxy-D-ribulose 5-phosphate (R03509, EC 5.3.1.24). Catalysed by phosphoribosylanthranilate isomerase: KAFR0C00680 (KAFR_0C00680).
Step 4: 1-(2-Carboxyphenylamino)-1-deoxy-D-ribulose 5-phosphate <=> Indoleglycerol phosphate. 1-(2-Carboxyphenylamino)-1-deoxy-D-ribulose 5-phosphate <=> Indoleglycerol phosphate + CO2 + H2O (R03508, EC 4.1.1.48). Catalysed by anthranilate synthase / indole-3-glycerol phosphate synthase: KAFR0E00200.
Step 5: Indoleglycerol phosphate <=> L-Tryptophan. L-Serine + Indoleglycerol phosphate <=> L-Tryptophan + D-Glyceraldehyde 3-phosphate + H2O (R02722, EC 4.2.1.20). Catalysed by tryptophan synthase: KAFR0I00990 (KAFR_0I00990).

## Glyoxylate cycle (module M00012, complete in this genome)
Step 1: Acetyl-CoA + Oxaloacetate <=> Citrate. Citrate + CoA <=> Acetyl-CoA + H2O + Oxaloacetate (R00351, EC 2.3.3.1). Catalysed by citrate synthase: KAFR0B01850 (KAFR_0B01850), KAFR0H03050 (KAFR_0H03050), KAFR0I02360 (KAFR_0I02360).
Step 2: Citrate <=> cis-Aconitate. Citrate <=> cis-Aconitate + H2O (R01325, EC 4.2.1.3). Catalysed by aconitate hydratase: KAFR0F03060 (KAFR_0F03060), KAFR0I01310 (KAFR_0I01310).
Step 3: cis-Aconitate <=> Isocitrate. Isocitrate <=> cis-Aconitate + H2O (R01900, EC 4.2.1.3). Catalysed by aconitate hydratase: KAFR0F03060, KAFR0I01310.
Step 4: Isocitrate <=> Glyoxylate. Isocitrate <=> Succinate + Glyoxylate (R00479, EC 4.1.3.1). Catalysed by isocitrate/methylisocitrate lyase: KAFR0B01930 (KAFR_0B01930), KAFR0L00940 (KAFR_0L00940).
Step 5: Acetyl-CoA + Glyoxylate <=> (S)-Malate. (S)-Malate + CoA <=> Acetyl-CoA + H2O + Glyoxylate (R00472, EC 2.3.3.9). Catalysed by malate synthase: KAFR0B04610 (KAFR_0B04610).
Step 6: (S)-Malate <=> Oxaloacetate. (S)-Malate + NAD+ <=> Oxaloacetate + NADH + H+ (R00342, EC 1.1.1.37). Catalysed by malate dehydrogenase: KAFR0C01710 (KAFR_0C01710), KAFR0C03960 (KAFR_0C03960), KAFR0F02690 (KAFR_0F02690).

## Threonine biosynthesis, aspartate => homoserine => threonine (module M00018, complete in this genome)
Step 1: L-Aspartate <=> 4-Phospho-L-aspartate. ATP + L-Aspartate <=> ADP + 4-Phospho-L-aspartate (R00480, EC 2.7.2.4). Catalysed by aspartate kinase: KAFR0L00780 (KAFR_0L00780).
Step 2: 4-Phospho-L-aspartate <=> L-Aspartate 4-semialdehyde. L-Aspartate 4-semialdehyde + Orthophosphate + NADP+ <=> 4-Phospho-L-aspartate + NADPH + H+ (R02291, EC 1.2.1.11). Catalysed by aspartate-semialdehyde dehydrogenase: KAFR0B05830 (KAFR_0B05830).
Step 3: L-Aspartate 4-semialdehyde <=> L-Homoserine. L-Homoserine + NAD+ <=> L-Aspartate 4-semialdehyde + NADH + H+ (R01773, EC 1.1.1.3). Catalysed by homoserine dehydrogenase: KAFR0B06920 (KAFR_0B06920). Alternatively: L-Homoserine + NADP+ <=> L-Aspartate 4-semialdehyde + NADPH + H+ (R01775, EC 1.1.1.3). Catalysed by homoserine dehydrogenase: KAFR0B06920.
Step 4: L-Homoserine <=> O-Phospho-L-homoserine. ATP + L-Homoserine <=> ADP + O-Phospho-L-homoserine (R01771, EC 2.7.1.39). Catalysed by homoserine kinase: KAFR0E01770 (KAFR_0E01770).
Step 5: O-Phospho-L-homoserine <=> L-Threonine. O-Phospho-L-homoserine + H2O <=> L-Threonine + Orthophosphate (R01466, EC 4.2.3.1). Catalysed by threonine synthase: KAFR0J02530 (KAFR_0J02530).

## Leucine biosynthesis, 2-oxoisovalerate => 2-oxoisocaproate (module M00432, complete in this genome)
Step 1: 3-Methyl-2-oxobutanoic acid + Acetyl-CoA <=> alpha-Isopropylmalate. alpha-Isopropylmalate + CoA <=> Acetyl-CoA + 3-Methyl-2-oxobutanoic acid + H2O (R01213, EC 2.3.3.13). Catalysed by 2-isopropylmalate synthase: KAFR0J02010 (KAFR_0J02010).
Step 2: alpha-Isopropylmalate <=> (2R,3S)-3-Isopropylmalate. alpha-Isopropylmalate <=> 2-Isopropylmaleate + H2O (R03968, EC 4.2.1.33). Catalysed by 3-isopropylmalate dehydratase: KAFR0F03440 (KAFR_0F03440). Then: (2R,3S)-3-Isopropylmalate <=> 2-Isopropylmaleate + H2O (R04001, EC 4.2.1.33). Catalysed by 3-isopropylmalate dehydratase: KAFR0F03440.
Step 3: (2R,3S)-3-Isopropylmalate => 4-Methyl-2-oxopentanoate. (2R,3S)-3-Isopropylmalate + NAD+ <=> (2S)-2-Isopropyl-3-oxosuccinate + NADH + H+ (R04426, EC 1.1.1.85). Catalysed by 3-isopropylmalate dehydrogenase: KAFR0I02200 (KAFR_0I02200). Then: 4-Methyl-2-oxopentanoate + CO2 <=> (2S)-2-Isopropyl-3-oxosuccinate (R01652). Non-enzymatic.

## Phenylalanine biosynthesis, chorismate => phenylpyruvate => phenylalanine (module M00024, complete in this genome)
Step 1: Chorismate <=> Prephenate (R01715, EC 5.4.99.5). Catalysed by chorismate mutase: KAFR0H00990 (KAFR_0H00990).
Step 2: Prephenate <=> Phenylpyruvate. Prephenate <=> Phenylpyruvate + H2O + CO2 (R01373, EC 4.2.1.51). Catalysed by prephenate dehydratase: KAFR0A08510 (KAFR_0A08510).
Step 3: Phenylpyruvate <=> L-Phenylalanine. L-Phenylalanine + 2-Oxoglutarate <=> Phenylpyruvate + L-Glutamate (R00694, EC 2.6.1.1, 2.6.1.5, 2.6.1.57, 2.6.1.9). Catalysed by histidinol-phosphate aminotransferase: KAFR0J01580; aromatic amino acid aminotransferase I / 2-aminoadipate transaminase: KAFR0D01420 (KAFR_0D01420); aspartate aminotransferase, cytoplasmic: KAFR0D02850 (KAFR_0D02850); aspartate aminotransferase, mitochondrial: KAFR0A00760 (KAFR_0A00760), KAFR0D03160 (KAFR_0D03160).

## C10-C20 isoprenoid biosynthesis, non-plant eukaryotes (module M00367, complete in this genome)
Step 1: Dimethylallyl diphosphate + Isopentenyl diphosphate <=> Geranyl diphosphate. Dimethylallyl diphosphate + Isopentenyl diphosphate <=> Diphosphate + Geranyl diphosphate (R01658, EC 2.5.1.1). Catalysed by farnesyl diphosphate synthase: KAFR0G00430 (KAFR_0G00430); geranylgeranyl diphosphate synthase, type III: KAFR0E00960 (KAFR_0E00960).
Step 2: Geranyl diphosphate + Isopentenyl diphosphate <=> trans,trans-Farnesyl diphosphate. Geranyl diphosphate + Isopentenyl diphosphate <=> Diphosphate + trans,trans-Farnesyl diphosphate (R02003, EC 2.5.1.10). Catalysed by farnesyl diphosphate synthase: KAFR0G00430; geranylgeranyl diphosphate synthase, type III: KAFR0E00960.
Step 3: trans,trans-Farnesyl diphosphate + Isopentenyl diphosphate <=> Geranylgeranyl diphosphate. trans,trans-Farnesyl diphosphate + Isopentenyl diphosphate <=> Diphosphate + Geranylgeranyl diphosphate (R02061, EC 2.5.1.29). Catalysed by geranylgeranyl diphosphate synthase, type III: KAFR0E00960.

## Photorespiration (module M00532, partly present)
Step 1: D-Ribulose 1,5-bisphosphate <=> 2-Phosphoglycolate + 3-Phospho-D-glycerate. Reaction R03140. No gene is listed for this step.
Step 2: 2-Phosphoglycolate <=> Glycolate. Reaction R01334. No gene is listed for this step.
Step 3: Glycolate + Oxygen <=> Glyoxylate + Hydrogen peroxide. Reaction R00475. No gene is listed for this step.
Step 4: Hydrogen peroxide <=> Oxygen. 2 Hydrogen peroxide <=> Oxygen + 2 H2O (R00009, EC 1.11.1.6). Catalysed by catalase: KAFR0E02930 (KAFR_0E02930).
Step 5: From the product of step 3: Glyoxylate + L-Glutamate <=> 2-Oxoglutarate + Glycine. Glycine + 2-Oxoglutarate <=> Glyoxylate + L-Glutamate (R00372, EC 2.6.1.44). Catalysed by alanine-glyoxylate transaminase / serine-glyoxylate transaminase / serine-pyruvate transaminase: KAFR0C03500 (KAFR_0C03500).
* Alternative to step 5: Glyoxylate => Glycine. L-Alanine + Glyoxylate <=> Pyruvate + Glycine (R00369, EC 2.6.1.44). Catalysed by alanine-glyoxylate transaminase / serine-glyoxylate transaminase / serine-pyruvate transaminase: KAFR0C03500.
Step 6: Glycine <=> L-Serine. 5,10-Methylenetetrahydrofolate + Glycine + H2O <=> Tetrahydrofolate + L-Serine (R00945, EC 2.1.2.1). Catalysed by glycine hydroxymethyltransferase: KAFR0C03490 (KAFR_0C03490), KAFR0C04320 (KAFR_0C04320), KAFR0D00990 (KAFR_0D00990).
Step 7: L-Serine + Glyoxylate <=> Hydroxypyruvate + Glycine (R00588, EC 2.6.1.45). Catalysed by alanine-glyoxylate transaminase / serine-glyoxylate transaminase / serine-pyruvate transaminase: KAFR0C03500.
Step 8: Hydroxypyruvate <=> D-Glycerate. D-Glycerate + NAD+ <=> Hydroxypyruvate + NADH + H+ (R01388, EC 1.1.1.26). Catalysed by glyoxylate reductase: KAFR0D03980 (KAFR_0D03980).
Step 9: D-Glycerate <=> 3-Phospho-D-glycerate. ATP + D-Glycerate <=> ADP + 3-Phospho-D-glycerate (R01514, EC 2.7.1.31). Catalysed by D-glycerate 3-kinase: KAFR0B04030 (KAFR_0B04030).
Step 10: From the product of step 7: Glycine <=> Ammonia. Glycine + Tetrahydrofolate + NAD+ <=> 5,10-Methylenetetrahydrofolate + Ammonia + CO2 + NADH + H+ (R01221, EC 1.4.1.27). Catalysed by glycine cleavage system P protein (glycine dehydrogenase): KAFR0A07180 (KAFR_0A07180); dihydrolipoyl dehydrogenase: KAFR0D01070 (KAFR_0D01070); glycine cleavage system T protein (aminomethyltransferase): KAFR0E01140 (KAFR_0E01140); glycine cleavage system H protein: KAFR0K00450 (KAFR_0K00450).

## Riboflavin biosynthesis, plants and bacteria, GTP => riboflavin/FMN/FAD (module M00125, partly present)
Step 1: GTP <=> 2,5-Diamino-6-(5-phospho-D-ribosylamino)pyrimidin-4(3H)-one. GTP + 4 H2O <=> Formate + 2,5-Diamino-6-(5-phospho-D-ribosylamino)pyrimidin-4(3H)-one + 2 Orthophosphate (R00425, EC 3.5.4.25). Catalysed by GTP cyclohydrolase II: KAFR0H01150 (KAFR_0H01150).
Step 2: 2,5-Diamino-6-(5-phospho-D-ribosylamino)pyrimidin-4(3H)-one <=> 5-Amino-6-(5'-phosphoribosylamino)uracil. Reaction R03459. No gene is listed for this step.
Step 3: 5-Amino-6-(5'-phosphoribosylamino)uracil <=> 5-Amino-6-(5'-phospho-D-ribitylamino)uracil. Reaction R03458. No gene is listed for this step.
Step 4: 5-Amino-6-(5'-phospho-D-ribitylamino)uracil <=> 5-Amino-6-(1-D-ribitylamino)uracil. Reaction R07280. No gene is listed for this step.
Step 5: New starting compound: D-Ribulose 5-phosphate <=> L-3,4-Dihydroxybutan-2-one 4-phosphate. D-Ribulose 5-phosphate <=> L-3,4-Dihydroxybutan-2-one 4-phosphate + Formate (R07281, EC 4.1.99.12). Catalysed by 3,4-dihydroxy 2-butanone 4-phosphate synthase: KAFR0C01420 (KAFR_0C01420), KAFR0G01290 (KAFR_0G01290).
Step 6: 5-Amino-6-(1-D-ribitylamino)uracil + L-3,4-Dihydroxybutan-2-one 4-phosphate <=> 6,7-Dimethyl-8-(D-ribityl)lumazine. 5-Amino-6-(1-D-ribitylamino)uracil + L-3,4-Dihydroxybutan-2-one 4-phosphate <=> 6,7-Dimethyl-8-(D-ribityl)lumazine + 2 H2O + Orthophosphate (R04457, EC 2.5.1.78). Catalysed by 6,7-dimethyl-8-ribityllumazine synthase: KAFR0A08640 (KAFR_0A08640).
Step 7: 6,7-Dimethyl-8-(D-ribityl)lumazine <=> Riboflavin. 2 6,7-Dimethyl-8-(D-ribityl)lumazine <=> Riboflavin + 5-Amino-6-(1-D-ribitylamino)uracil (R00066, EC 2.5.1.9). Catalysed by riboflavin synthase: KAFR0G02910 (KAFR_0G02910).
Step 8: Riboflavin <=> FMN. ATP + Riboflavin <=> ADP + FMN (R00549, EC 2.7.1.26). Catalysed by riboflavin kinase: KAFR0E02750 (KAFR_0E02750).
Step 9: FMN <=> FAD. ATP + FMN <=> Diphosphate + FAD (R00161, EC 2.7.7.2). Catalysed by FAD synthetase: KAFR0F02090 (KAFR_0F02090).

## Siroheme biosynthesis, glutamyl-tRNA => siroheme (module M00846, partly present)
Step 1: L-Glutamyl-tRNA(Glu) <=> (S)-4-Amino-5-oxopentanoate. Reaction R04109. No gene is listed for this step.
Step 2: (S)-4-Amino-5-oxopentanoate <=> 5-Aminolevulinate. Reaction R02272. No gene is listed for this step.
Step 3: 5-Aminolevulinate <=> Porphobilinogen. Reaction R00036 (KAFR0F03680), as in step 2 of module M00868.
Step 4: Porphobilinogen <=> Hydroxymethylbilane. Reaction R00084 (KAFR0H01650), as in step 3 of module M00868.
Step 5: Hydroxymethylbilane <=> Uroporphyrinogen III. Reaction R03165 (KAFR0A04180), as in step 4 of module M00868.
Step 6: Uroporphyrinogen III <=> Precorrin 2. 2 S-Adenosyl-L-methionine + Uroporphyrinogen III <=> 2 S-Adenosyl-L-homocysteine + Precorrin 2 (R03194, EC 2.1.1.107). Catalysed by uroporphyrin-III C-methyltransferase: KAFR0H00470 (KAFR_0H00470).
Step 7: Precorrin 2 <=> Sirohydrochlorin. Precorrin 2 + NAD+ <=> Sirohydrochlorin + NADH + H+ (R03947, EC 1.3.1.76). Catalysed by precorrin-2 dehydrogenase / sirohydrochlorin ferrochelatase: KAFR0G02310 (KAFR_0G02310).
Step 8: Sirohydrochlorin <=> Siroheme. Siroheme + 2 H+ <=> Fe2+ + Sirohydrochlorin (R02864, EC 4.99.1.4). Catalysed by precorrin-2 dehydrogenase / sirohydrochlorin ferrochelatase: KAFR0G02310.
